One subsystem of Path2Models BMID000000140994, a genome-scale metabolic model of Streptococcus oralis (strain Uo5): 2 reactions and 1 gene.
The model assigns no subsystems; reactions are grouped by the KEGG pathway of their KEGG reaction, so a group may be only a fragment of its pathway. Arrows are two-way because the pipeline did not curate directions.

reaction | equation | compartment | EC | gene rule | PMID
Glutathione: 15-HPETE oxidoreductase | 15(S)-HPETE(1-) + 2 glutathione ⇌ glutathione disulfide(2-) + H2O + 15(S)-HETE(1-) | intracellular | 1.11.1.9 | SOR_0329 | -
Glutathione: 5-HPETE oxidoreductase | 2 glutathione + 5(S)-HPTE ⇌ glutathione disulfide(2-) + H2O + 5-hydroxy-6E,8Z,11Z,14Z-icosatetraenoate | intracellular | 1.11.1.9 | SOR_0329 | -

Subsystem: Arachidonic acid metabolism